KBase model GCF_000215705.1: Fatty acid elongation
Organism: Ramlibacter tataouinensis TTB310
18 reactions and 19 genes.
The model file names no subsystems; reactions are grouped by the subsystem or pathway that their identifiers have in BiGG, VMH, KEGG or MetaCyc, so a group may be only a fragment of its pathway.

reaction | equation | compartment | EC | gene rule | PMID
(S)-3-Hydroxyhexadecanoyl-CoA:NAD+ oxidoreductase | NAD + (S)-3-Hydroxyhexadecanoyl-CoA <=> NADH + H+ + 3-Oxopalmitoyl-CoA | cytosol | 1.1.1.211, 1.1.1.35 | RTA_RS04680 and RTA_RS12630 and RTA_RS11280 and RTA_RS10285 | -
myristoyl-CoA:acetylCoA C-myristoyltransferase | Acetyl-CoA + Myristoyl-CoA <=> CoA + 3-Oxopalmitoyl-CoA | cytosol | 2.3.1.155, 2.3.1.16 | RTA_RS10280 and RTA_RS09280 and RTA_RS02900 and RTA_RS04690 | -
Hexanoyl-CoA:acetyl-CoA C-acyltransferase | Acetyl-CoA + Hexanoyl-CoA <=> CoA + 3-Oxooctanoyl-CoA | cytosol | 2.3.1.16 | RTA_RS09280 and RTA_RS10280 and RTA_RS04690 and RTA_RS02900 | -
(S)-Hydroxyoctanoyl-CoA:NAD+ oxidoreductase | NAD + (S)-Hydroxyoctanoyl-CoA <=> NADH + H+ + 3-Oxooctanoyl-CoA | cytosol | 1.1.1.211, 1.1.1.35 | RTA_RS04680 and RTA_RS12630 and RTA_RS11280 and RTA_RS10285 | -
(S)-Hydroxydecanoyl-CoA hydro-lyase | (S)-Hydroxydecanoyl-CoA <=> H2O + (2E)-Decenoyl-CoA | cytosol | 4.2.1.17, 4.2.1.74 | RTA_RS07220 and RTA_RS11285 and RTA_RS08370 and RTA_RS10285 and RTA_RS18660 and RTA_RS09305 and RTA_RS04710 and RTA_RS12795 and RTA_RS17575 and RTA_RS17580 and RTA_RS04680 and RTA_RS10080 | -
(S)-3-Hydroxydodecanoyl-CoA hydro-lyase | (S)-3-Hydroxydodecanoyl-CoA <=> H2O + (2E)-Dodecenoyl-CoA | cytosol | 4.2.1.17, 4.2.1.74 | RTA_RS07220 and RTA_RS11285 and RTA_RS08370 and RTA_RS10285 and RTA_RS18660 and RTA_RS09305 and RTA_RS04710 and RTA_RS12795 and RTA_RS17575 and RTA_RS17580 and RTA_RS04680 and RTA_RS10080 | -
(S)-3-Hydroxytetradecanoyl-CoA:NAD+ oxidoreductase | NAD + (S)-3-Hydroxytetradecanoyl-CoA <=> NADH + H+ + 3-Oxotetradecanoyl-CoA | cytosol | 1.1.1.211, 1.1.1.35 | RTA_RS04680 and RTA_RS12630 and RTA_RS11280 and RTA_RS10285 | -
Lauroyl-CoA:acetyl-CoA C-acyltransferase | Acetyl-CoA + Lauroyl-CoA <=> CoA + 3-Oxotetradecanoyl-CoA | cytosol | 2.3.1.16 | RTA_RS10280 and RTA_RS09280 and RTA_RS02900 and RTA_RS04690 | -
(S)-3-Hydroxyhexadecanoyl-CoA hydro-lyase | (S)-3-Hydroxyhexadecanoyl-CoA <=> H2O + (2E)-Hexadecenoyl-CoA | cytosol | 4.2.1.17, 4.2.1.74 | RTA_RS11285 and RTA_RS08370 and RTA_RS07220 and RTA_RS04680 and RTA_RS10285 and RTA_RS18660 and RTA_RS09305 and RTA_RS04710 and RTA_RS17575 and RTA_RS17580 and RTA_RS12795 and RTA_RS10080 | -
(S)-Hydroxydecanoyl-CoA:NAD+ oxidoreductase | NAD + (S)-Hydroxydecanoyl-CoA <=> NADH + H+ + 3-Oxodecanoyl-CoA | cytosol | 1.1.1.211, 1.1.1.35 | RTA_RS04680 and RTA_RS12630 and RTA_RS11280 and RTA_RS10285 | -
Octanoyl-CoA:acetyl-CoA C-acyltransferase | Acetyl-CoA + Octanoyl-CoA <=> CoA + 3-Oxodecanoyl-CoA | cytosol | 2.3.1.16 | RTA_RS10280 and RTA_RS09280 and RTA_RS02900 and RTA_RS04690 | -
(S)-Hydroxyoctanoyl-CoA hydro-lyase | (S)-Hydroxyoctanoyl-CoA <=> H2O + (2E)-Octenoyl-CoA | cytosol | 4.2.1.17, 4.2.1.74 | RTA_RS07220 and RTA_RS11285 and RTA_RS08370 and RTA_RS10285 and RTA_RS18660 and RTA_RS09305 and RTA_RS04710 and RTA_RS12795 and RTA_RS17575 and RTA_RS17580 and RTA_RS04680 and RTA_RS10080 | -
Decanoyl-CoA:acetyl-CoA C-acyltransferase | Acetyl-CoA + Decanoyl-CoA <=> CoA + 3-Oxododecanoyl-CoA | cytosol | 2.3.1.16 | RTA_RS09280 and RTA_RS10280 and RTA_RS04690 and RTA_RS02900 | -
(S)-3-Hydroxydodecanoyl-CoA:NAD+ oxidoreductase | NAD + (S)-3-Hydroxydodecanoyl-CoA <=> NADH + H+ + 3-Oxododecanoyl-CoA | cytosol | 1.1.1.211, 1.1.1.35 | RTA_RS04680 and RTA_RS12630 and RTA_RS11280 and RTA_RS10285 | -
(S)-Hydroxyhexanoyl-CoA:NAD+ oxidoreductase | NAD + (S)-Hydroxyhexanoyl-CoA <=> NADH + H+ + 3-Oxohexanoyl-CoA | cytosol | 1.1.1.211, 1.1.1.35 | RTA_RS04680 and RTA_RS12630 and RTA_RS11280 and RTA_RS10285 | -
butanoyl-CoA:acetyl-CoA C-butanoyltransferase | Acetyl-CoA + Butyryl-CoA <=> CoA + 3-Oxohexanoyl-CoA | cytosol | 2.3.1.16, 2.3.1.9 | (RTA_RS10280 and RTA_RS09280 and RTA_RS02900 and RTA_RS04690) or (RTA_RS17330 and RTA_RS10280 and RTA_RS09280 and RTA_RS04690) | -
(S)-3-Hydroxytetradecanoyl-CoA hydro-lyase | (S)-3-Hydroxytetradecanoyl-CoA <=> H2O + (2E)-Tetradecenoyl-CoA | cytosol | 4.2.1.17, 4.2.1.74 | RTA_RS11285 and RTA_RS08370 and RTA_RS07220 and RTA_RS04680 and RTA_RS10285 and RTA_RS18660 and RTA_RS09305 and RTA_RS04710 and RTA_RS17575 and RTA_RS17580 and RTA_RS12795 and RTA_RS10080 | -
(S)-Hydroxyhexanoyl-CoA hydro-lyase | (S)-Hydroxyhexanoyl-CoA => H2O + (2E)-Hexenoyl-CoA | cytosol | 4.2.1.-, 4.2.1.17, 4.2.1.74 | - | -

Genes: RTA_RS04680, RTA_RS12630, RTA_RS11280, RTA_RS10285, RTA_RS09280, RTA_RS10280, RTA_RS04690, RTA_RS02900, RTA_RS07220, RTA_RS11285, RTA_RS08370, RTA_RS18660, RTA_RS09305, RTA_RS04710, RTA_RS12795, RTA_RS17575, RTA_RS17580, RTA_RS10080, RTA_RS17330